# Cardiolipin Biosynthesis CL(i-13:0/i-12:0/i-21:0/a-15:0)[rac] (SMP0432039)

Organism: Mus musculus
Category: Metabolite Pathway / Metabolic

## Summary
Cardiolipin (CL) is an important component of the inner mitochondrial membrane where it constitutes about 20% of the total lipid composition. It is essential for the optimal function of numerous enzymes that are involved in mitochondrial energy metabolism (Wikipedia). Cardiolipin biosynthesis occurs mainly in the mitochondria, but there also exists an alternative synthesis route for CDP-diacylglycerol that takes place in the endoplasmic reticulum. This second route may supplement this pathway. All membrane-localized enzymes are coloured dark green in the image. First, dihydroxyacetone phosphate (or glycerone phosphate) from glycolysis is used by the cytosolic enzyme glycerol-3-phosphate dehydrogenase [NAD(+)] to synthesize sn-glycerol 3-phosphate. Second, the mitochondrial outer membrane enzyme glycerol-3-phosphate acyltransferase esterifies an acyl-group to the sn-1 position of sn-glycerol 3-phosphate to form 1-acyl-sn-glycerol 3-phosphate (lysophosphatidic acid or LPA). Third, the enzyme 1-acyl-sn-glycerol-3-phosphate acyltransferase converts LPA into phosphatidic acid (PA or 1,2-diacyl-sn-glycerol 3-phosphate) by esterifying an acyl-group to the sn-2 position of the glycerol backbone. PA is then transferred to the inner mitochondrial membrane to continue cardiolipin synthesis. Fourth, magnesium-dependent phosphatidate cytidylyltransferase catalyzes the conversion of PA into CDP-diacylglycerol. Fifth, CDP-diacylglycerol--glycerol-3-phosphate 3-phosphatidyltransferase synthesizes phosphatidylglycerophosphate (PGP). Sixth, phosphatidylglycerophosphatase and protein-tyrosine phosphatase dephosphorylates PGP to form phosphatidylglycerol (PG). Last, cardiolipin synthase catalyzes the synthesis of cardiolipin by transferring a phosphatidyl group from a second CDP-diacylglycerol to PG. It requires a divalent metal cation cofactor.

## Reactions among these elements
1. Dihydroxyacetone phosphate + NADH => Glycerol 3-phosphate + NAD; catalysed by Glycerol-3-phosphate dehydrogenase [NAD(+)], cytoplasmic (Gpd1)
2. Isotridecanoyl-CoA + Glycerol 3-phosphate => Coenzyme A + LysoPA(i-13:0/0:0); catalysed by Glycerol-3-phosphate acyltransferase
3. LysoPA(i-13:0/0:0) + Isododecanoyl-CoA => PA(i-13:0/i-12:0) + Coenzyme A; catalysed by 1-Acyl-sn-glycerol-3-phosphate acyltransferase epsilon
4. Cytidine triphosphate + PA(i-13:0/i-12:0) => Pyrophosphate + CDP-DG(i-13:0/i-12:0); catalysed by Phosphatidate cytidylyltransferase 2
5. CDP-DG(i-13:0/i-12:0) + Glycerol 3-phosphate => PGP(i-13:0/i-12:0) + Cytidine monophosphate; catalysed by CDP-diacylglycerol--glycerol-3-phosphate 3-phosphatidyltransferase, mitochondrial

## Proteins
Glycerol-3-phosphate dehydrogenase [NAD(+)], cytoplasmic (Gpd1, P13707); Glycerol-3-phosphate dehydrogenase [NAD(+)], cytoplasmic (Gpd1, Q5DTS5); 1-Acyl-sn-glycerol-3-phosphate acyltransferase epsilon (Agpat5, Q9D1E8); 1-acyl-sn-glycerol-3-phosphate acyltransferase epsilon (Agpat5, Q8CGN6); Phosphatidate cytidylyltransferase 2 (Cds2, Q99L43); Phosphatidate cytidylyltransferase 2 (Cds2, Q6NSU1); CDP-diacylglycerol--glycerol-3-phosphate 3-phosphatidyltransferase, mitochondrial (Pgs1, Q8BHF7); CDP-diacylglycerol--glycerol-3-phosphate 3-phosphatidyltransferase, mitochondrial (Pgs1, Q8R4R7); Phosphatidylglycerophosphatase and protein-tyrosine phosphatase 1 (Ptpmt1, Q66GT5); Phosphatidylglycerophosphatase and protein-tyrosine phosphatase 1 (Ptpmt1, Q9D622); Glycerol-3-phosphate acyltransferase; Cardiolipin synthase

## Genes in the diagram
Gpam, Crls1

## Metabolites
CDP-DG(i-13:0/i-12:0); CDP-DG(i-21:0/a-15:0); Coenzyme A; Cytidine monophosphate; Cytidine triphosphate; Dihydroxyacetone phosphate; Glycerol 3-phosphate; Hydrogen Ion; Isododecanoyl-CoA; Isotridecanoyl-CoA; LysoPA(i-13:0/0:0); NAD; NADH; PA(i-13:0/i-12:0); PG(16:0/16:0); PGP(i-13:0/i-12:0); Phosphate; Pyrophosphate; Water

## References
PMID 3027100, PMID 3755721, PMID 3015943, PMID 1721057, PMID 16682971, PMID 16141072